One subsystem of Andres (Talon-Jost/SynCom), a genome-scale metabolic model of an organism or community that the file does not name: 53 reactions and 17 genes.

reaction | equation | compartment | EC | gene rule | PMID
(3R)-3-Hydroxybutanoyl-[acyl-carrier-protein] hydro-lyase | (R)-3-Hydroxybutanoyl-[acyl-carrier protein] => H2O + But-2-enoyl-[acyl-carrier protein] | cytosol | 4.2.1.59, 4.2.1.58, 4.2.1.60, 4.2.1.61 | gnl_DSMZ_unitig_0_quiver_consensus_1337740_1338132 or gnl_DSMZ_unitig_0_quiver_consensus_1908697_1908185 | -
3-hydroxyacyl-[acyl-carrier-protein] dehydratase (n-C4:0) | (R)-3-Hydroxyacyl-[acyl-carrier protein] <=> H2O + But-2-enoyl-[acyl-carrier protein] | cytosol | 4.2.1.59, 4.2.1.58, 4.2.1.60, 4.2.1.61 | gnl_DSMZ_unitig_0_quiver_consensus_1337740_1338132 or gnl_DSMZ_unitig_0_quiver_consensus_1908697_1908185 | -
(3R)-3-Hydroxybutanoyl-[acyl-carrier-protein] hydro-lyase | D-3-Hydroxyhexanoyl-[acp] <=> H2O + (2E)-Hexenoyl-[acp] | cytosol | 2.3.1.86 | gnl_DSMZ_unitig_0_quiver_consensus_1337740_1338132 or gnl_DSMZ_unitig_0_quiver_consensus_1908697_1908185 or gnl_DSMZ_unitig_0_quiver_consensus_2598392_2596794 or gnl_DSMZ_unitig_0_quiver_consensus_3470051_3471631 or gnl_DSMZ_unitig_0_quiver_consensus_4185976_4184468 or gnl_DSMZ_unitig_0_quiver_consensus_4565180_4563594 or gnl_DSMZ_unitig_0_quiver_consensus_5260070_5258406 or gnl_DSMZ_unitig_0_quiver_consensus_5873916_5872237 or gnl_DSMZ_unitig_0_quiver_consensus_835956_836534 | -
Hexanoyl-[acyl-carrier protein]:oxoacyl- and enoyl-reducing and thioester-hydrolysing) | H+ + NADPH + (2E)-Hexenoyl-[acp] => NADP + Hexanoyl-ACP | cytosol | 2.3.1.86, 2.3.1.85 | gnl_DSMZ_unitig_0_quiver_consensus_2598392_2596794 or gnl_DSMZ_unitig_0_quiver_consensus_3470051_3471631 or gnl_DSMZ_unitig_0_quiver_consensus_4185976_4184468 or gnl_DSMZ_unitig_0_quiver_consensus_4565180_4563594 or gnl_DSMZ_unitig_0_quiver_consensus_5260070_5258406 or gnl_DSMZ_unitig_0_quiver_consensus_5873916_5872237 or gnl_DSMZ_unitig_0_quiver_consensus_835956_836534 | -
hexanoyl-[acyl-carrier protein]:malonyl-[acyl-carrier-protein] C-acyltransferase (decarboxylating) | H+ + Hexanoyl-ACP + Malonyl-acyl-carrierprotein- => CO2 + 3-oxooctanoyl-acp + ACP | cytosol | 2.3.1.86 | gnl_DSMZ_unitig_0_quiver_consensus_1908170_1906956 or gnl_DSMZ_unitig_0_quiver_consensus_1968596_1969837 or gnl_DSMZ_unitig_0_quiver_consensus_2598392_2596794 or gnl_DSMZ_unitig_0_quiver_consensus_3470051_3471631 or gnl_DSMZ_unitig_0_quiver_consensus_3985814_3987070 or gnl_DSMZ_unitig_0_quiver_consensus_4185976_4184468 or gnl_DSMZ_unitig_0_quiver_consensus_4565180_4563594 or gnl_DSMZ_unitig_0_quiver_consensus_5260070_5258406 or gnl_DSMZ_unitig_0_quiver_consensus_545906_544686 or gnl_DSMZ_unitig_0_quiver_consensus_5873916_5872237 or gnl_DSMZ_unitig_0_quiver_consensus_835956_836534 | -
(3R)-3-Hydroxyoctanoyl-[acyl-carrier-protein]:NADP+ oxidoreductase | NADP + (R)-3-Hydroxyoctanoyl-[acyl-carrier protein] <=> H+ + NADPH + 3-oxooctanoyl-acp | cytosol | 2.3.1.86 | gnl_DSMZ_unitig_0_quiver_consensus_1967312_1968049 or gnl_DSMZ_unitig_0_quiver_consensus_2598392_2596794 or gnl_DSMZ_unitig_0_quiver_consensus_3470051_3471631 or gnl_DSMZ_unitig_0_quiver_consensus_4185976_4184468 or gnl_DSMZ_unitig_0_quiver_consensus_4565180_4563594 or gnl_DSMZ_unitig_0_quiver_consensus_5260070_5258406 or gnl_DSMZ_unitig_0_quiver_consensus_5873916_5872237 or gnl_DSMZ_unitig_0_quiver_consensus_835956_836534 | -
(3R)-3-Hydroxypalmitoyl-[acyl-carrier-protein] hydro-lyase | R-3-hydroxypalmitoyl-acyl-carrierprotein- <=> H2O + (2E)-Hexadecenoyl-[acp] | cytosol | 2.3.1.86 | gnl_DSMZ_unitig_0_quiver_consensus_1337740_1338132 or gnl_DSMZ_unitig_0_quiver_consensus_1908697_1908185 or gnl_DSMZ_unitig_0_quiver_consensus_2598392_2596794 or gnl_DSMZ_unitig_0_quiver_consensus_3470051_3471631 or gnl_DSMZ_unitig_0_quiver_consensus_4185976_4184468 or gnl_DSMZ_unitig_0_quiver_consensus_4565180_4563594 or gnl_DSMZ_unitig_0_quiver_consensus_5260070_5258406 or gnl_DSMZ_unitig_0_quiver_consensus_5873916_5872237 or gnl_DSMZ_unitig_0_quiver_consensus_835956_836534 | -
trans hexadecenoyl-[acp] reductase (NADPH, B-specific) | H+ + NADPH + (2E)-Hexadecenoyl-[acp] <=> NADP + Palmitoyl-ACP | cytosol | 1.3.1.10, 1.3.1.104, 1.3.1.39 | - | -
3-oxoacyl-[acyl-carrier-protein] synthase (n-C18:0) | H+ + Malonyl-acyl-carrierprotein- + Palmitoyl-ACP => CO2 + ACP + 3-Oxooctadecanoyl-[acyl-carrier protein] | cytosol | 2.3.1.179, 2.3.1.41 | gnl_DSMZ_unitig_0_quiver_consensus_1908170_1906956 or gnl_DSMZ_unitig_0_quiver_consensus_1968596_1969837 or gnl_DSMZ_unitig_0_quiver_consensus_3985814_3987070 or gnl_DSMZ_unitig_0_quiver_consensus_545906_544686 | -
3-oxoacyl-[acyl-carrier-protein] reductase (n-C18:0) | H+ + NADPH + 3-Oxooctadecanoyl-[acyl-carrier protein] <=> NADP + R-3-Hydroxyoctadecanoyl-acyl-carrierprotein- | cytosol | 1.1.1.100 | gnl_DSMZ_unitig_0_quiver_consensus_1967312_1968049 | -
3-hydroxyacyl-[acyl-carrier-protein] dehydratase (n-C18:0) | R-3-Hydroxyoctadecanoyl-acyl-carrierprotein- => H2O + trans-octadec-2-enoyl-[acyl-carrier protein] | cytosol | 4.2.1.59, 4.2.1.58, 4.2.1.60, 4.2.1.61 | gnl_DSMZ_unitig_0_quiver_consensus_1337740_1338132 or gnl_DSMZ_unitig_0_quiver_consensus_1908697_1908185 | -
(3R)-3-Hydroxybutanoyl-[acyl-carrier-protein] hydro-lyase | (R)-3-Hydroxyoctanoyl-[acyl-carrier protein] => H2O + (2E)-Octenoyl-[acp] | cytosol | 2.3.1.86 | gnl_DSMZ_unitig_0_quiver_consensus_1337740_1338132 or gnl_DSMZ_unitig_0_quiver_consensus_1908697_1908185 or gnl_DSMZ_unitig_0_quiver_consensus_2598392_2596794 or gnl_DSMZ_unitig_0_quiver_consensus_3470051_3471631 or gnl_DSMZ_unitig_0_quiver_consensus_4185976_4184468 or gnl_DSMZ_unitig_0_quiver_consensus_4565180_4563594 or gnl_DSMZ_unitig_0_quiver_consensus_5260070_5258406 or gnl_DSMZ_unitig_0_quiver_consensus_5873916_5872237 or gnl_DSMZ_unitig_0_quiver_consensus_835956_836534 | -
Octanoyl-[acyl-carrier protein]:malonyl-CoA C-acyltransferase(decarboxylating, oxoacyl- and enoyl-reducing and thioester-hydrolysing) | H+ + NADPH + (2E)-Octenoyl-[acp] => NADP + Octanoyl-ACP | cytosol | 2.3.1.86, 2.3.1.85 | gnl_DSMZ_unitig_0_quiver_consensus_2598392_2596794 or gnl_DSMZ_unitig_0_quiver_consensus_3470051_3471631 or gnl_DSMZ_unitig_0_quiver_consensus_4185976_4184468 or gnl_DSMZ_unitig_0_quiver_consensus_4565180_4563594 or gnl_DSMZ_unitig_0_quiver_consensus_5260070_5258406 or gnl_DSMZ_unitig_0_quiver_consensus_5873916_5872237 or gnl_DSMZ_unitig_0_quiver_consensus_835956_836534 | -
Octanoyl-[acyl-carrier protein]:malonyl-[acyl-carrier-protein] C-acyltransferase (decarboxylating) | H+ + Octanoyl-ACP + Malonyl-acyl-carrierprotein- => CO2 + 3-oxodecanoyl-acp + ACP | cytosol | 2.3.1.86 | gnl_DSMZ_unitig_0_quiver_consensus_1908170_1906956 or gnl_DSMZ_unitig_0_quiver_consensus_1968596_1969837 or gnl_DSMZ_unitig_0_quiver_consensus_2598392_2596794 or gnl_DSMZ_unitig_0_quiver_consensus_3470051_3471631 or gnl_DSMZ_unitig_0_quiver_consensus_3985814_3987070 or gnl_DSMZ_unitig_0_quiver_consensus_4185976_4184468 or gnl_DSMZ_unitig_0_quiver_consensus_4565180_4563594 or gnl_DSMZ_unitig_0_quiver_consensus_5260070_5258406 or gnl_DSMZ_unitig_0_quiver_consensus_545906_544686 or gnl_DSMZ_unitig_0_quiver_consensus_5873916_5872237 or gnl_DSMZ_unitig_0_quiver_consensus_835956_836534 | -
(3R)-3-Hydroxydecanoyl-[acyl-carrier-protein]:NADP+ oxidoreductase | H+ + NADPH + 3-oxodecanoyl-acp => NADP + (R)-3-Hydroxydecanoyl-[acyl-carrier protein] | cytosol | 2.3.1.86 | gnl_DSMZ_unitig_0_quiver_consensus_1967312_1968049 or gnl_DSMZ_unitig_0_quiver_consensus_2598392_2596794 or gnl_DSMZ_unitig_0_quiver_consensus_3470051_3471631 or gnl_DSMZ_unitig_0_quiver_consensus_4185976_4184468 or gnl_DSMZ_unitig_0_quiver_consensus_4565180_4563594 or gnl_DSMZ_unitig_0_quiver_consensus_5260070_5258406 or gnl_DSMZ_unitig_0_quiver_consensus_5873916_5872237 or gnl_DSMZ_unitig_0_quiver_consensus_835956_836534 | -
(3R)-3-Hydroxybutanoyl-[acyl-carrier-protein] hydro-lyase | (R)-3-Hydroxydecanoyl-[acyl-carrier protein] <=> H2O + (2E)-Decenoyl-[acp] | cytosol | 2.3.1.86 | gnl_DSMZ_unitig_0_quiver_consensus_1337740_1338132 or gnl_DSMZ_unitig_0_quiver_consensus_1908697_1908185 or gnl_DSMZ_unitig_0_quiver_consensus_2598392_2596794 or gnl_DSMZ_unitig_0_quiver_consensus_3470051_3471631 or gnl_DSMZ_unitig_0_quiver_consensus_4185976_4184468 or gnl_DSMZ_unitig_0_quiver_consensus_4565180_4563594 or gnl_DSMZ_unitig_0_quiver_consensus_5260070_5258406 or gnl_DSMZ_unitig_0_quiver_consensus_5873916_5872237 or gnl_DSMZ_unitig_0_quiver_consensus_835956_836534 | -
fatty-acyl-ACP hydrolase | H2O + Octanoyl-ACP => H+ + ACP + octanoate | cytosol | 3.1.2.14 | - | -
(3R)-3-Hydroxypalmitoyl-[acyl-carrier-protein] hydro-lyase | HMA <=> H2O + (2E)-Tetradecenoyl-[acp] | cytosol | 2.3.1.86 | gnl_DSMZ_unitig_0_quiver_consensus_1337740_1338132 or gnl_DSMZ_unitig_0_quiver_consensus_1908697_1908185 or gnl_DSMZ_unitig_0_quiver_consensus_2598392_2596794 or gnl_DSMZ_unitig_0_quiver_consensus_3470051_3471631 or gnl_DSMZ_unitig_0_quiver_consensus_4185976_4184468 or gnl_DSMZ_unitig_0_quiver_consensus_4565180_4563594 or gnl_DSMZ_unitig_0_quiver_consensus_5260070_5258406 or gnl_DSMZ_unitig_0_quiver_consensus_5873916_5872237 or gnl_DSMZ_unitig_0_quiver_consensus_835956_836534 | -
(3R)-3-Hydroxypalmitoyl-[acyl-carrier-protein]:NADP+ oxidoreductase | NADP + R-3-hydroxypalmitoyl-acyl-carrierprotein- <=> H+ + NADPH + 3-oxohexadecanoyl-acp | cytosol | 2.3.1.86 | gnl_DSMZ_unitig_0_quiver_consensus_1967312_1968049 or gnl_DSMZ_unitig_0_quiver_consensus_2598392_2596794 or gnl_DSMZ_unitig_0_quiver_consensus_3470051_3471631 or gnl_DSMZ_unitig_0_quiver_consensus_4185976_4184468 or gnl_DSMZ_unitig_0_quiver_consensus_4565180_4563594 or gnl_DSMZ_unitig_0_quiver_consensus_5260070_5258406 or gnl_DSMZ_unitig_0_quiver_consensus_5873916_5872237 or gnl_DSMZ_unitig_0_quiver_consensus_835956_836534 | -
(3R)-3-Hydroxyhexanoyl-[acyl-carrier-protein]:NADP+ oxidoreductase | NADP + D-3-Hydroxyhexanoyl-[acp] <=> H+ + NADPH + 3-Oxohexanoyl-[acp] | cytosol | 2.3.1.86 | gnl_DSMZ_unitig_0_quiver_consensus_1967312_1968049 or gnl_DSMZ_unitig_0_quiver_consensus_2598392_2596794 or gnl_DSMZ_unitig_0_quiver_consensus_3470051_3471631 or gnl_DSMZ_unitig_0_quiver_consensus_4185976_4184468 or gnl_DSMZ_unitig_0_quiver_consensus_4565180_4563594 or gnl_DSMZ_unitig_0_quiver_consensus_5260070_5258406 or gnl_DSMZ_unitig_0_quiver_consensus_5873916_5872237 or gnl_DSMZ_unitig_0_quiver_consensus_835956_836534 | -
(3R)-3-Hydroxybutanoyl-[acyl-carrier protein]:NADP+ oxidoreductase | NADP + (R)-3-Hydroxybutanoyl-[acyl-carrier protein] <=> H+ + NADPH + Acetoacetyl-ACP | cytosol | 2.3.1.86 | gnl_DSMZ_unitig_0_quiver_consensus_1967312_1968049 or gnl_DSMZ_unitig_0_quiver_consensus_2598392_2596794 or gnl_DSMZ_unitig_0_quiver_consensus_3470051_3471631 or gnl_DSMZ_unitig_0_quiver_consensus_4185976_4184468 or gnl_DSMZ_unitig_0_quiver_consensus_4565180_4563594 or gnl_DSMZ_unitig_0_quiver_consensus_5260070_5258406 or gnl_DSMZ_unitig_0_quiver_consensus_5873916_5872237 or gnl_DSMZ_unitig_0_quiver_consensus_835956_836534 | -
(3R)-3-Hydroxydodecanoyl-[acyl-carrier-protein]:NADP+ oxidoreductase | NADP + D-3-Hydroxydodecanoyl-[acp] <=> H+ + NADPH + 3-oxododecanoyl-acp | cytosol | 2.3.1.86 | gnl_DSMZ_unitig_0_quiver_consensus_1967312_1968049 or gnl_DSMZ_unitig_0_quiver_consensus_2598392_2596794 or gnl_DSMZ_unitig_0_quiver_consensus_3470051_3471631 or gnl_DSMZ_unitig_0_quiver_consensus_4185976_4184468 or gnl_DSMZ_unitig_0_quiver_consensus_4565180_4563594 or gnl_DSMZ_unitig_0_quiver_consensus_5260070_5258406 or gnl_DSMZ_unitig_0_quiver_consensus_5873916_5872237 or gnl_DSMZ_unitig_0_quiver_consensus_835956_836534 | -
(3R)-3-Hydroxytetradecanoyl-[acyl-carrier-protein]:NADP+ oxidoreductase | NADP + HMA <=> H+ + NADPH + 3-oxotetradecanoyl-acp | cytosol | 2.3.1.86 | gnl_DSMZ_unitig_0_quiver_consensus_1967312_1968049 or gnl_DSMZ_unitig_0_quiver_consensus_2598392_2596794 or gnl_DSMZ_unitig_0_quiver_consensus_3470051_3471631 or gnl_DSMZ_unitig_0_quiver_consensus_4185976_4184468 or gnl_DSMZ_unitig_0_quiver_consensus_4565180_4563594 or gnl_DSMZ_unitig_0_quiver_consensus_5260070_5258406 or gnl_DSMZ_unitig_0_quiver_consensus_5873916_5872237 or gnl_DSMZ_unitig_0_quiver_consensus_835956_836534 | -
Tetradecanoyl-[acyl-carrier protein]:malonyl-[acyl-carrier-protein] C-acyltransferase (decarboxylating) | H+ + Myristoyl-ACP + Malonyl-acyl-carrierprotein- => CO2 + 3-oxohexadecanoyl-acp + ACP | cytosol | 2.3.1.86 | gnl_DSMZ_unitig_0_quiver_consensus_1908170_1906956 or gnl_DSMZ_unitig_0_quiver_consensus_1968596_1969837 or gnl_DSMZ_unitig_0_quiver_consensus_2598392_2596794 or gnl_DSMZ_unitig_0_quiver_consensus_3470051_3471631 or gnl_DSMZ_unitig_0_quiver_consensus_3985814_3987070 or gnl_DSMZ_unitig_0_quiver_consensus_4185976_4184468 or gnl_DSMZ_unitig_0_quiver_consensus_4565180_4563594 or gnl_DSMZ_unitig_0_quiver_consensus_5260070_5258406 or gnl_DSMZ_unitig_0_quiver_consensus_545906_544686 or gnl_DSMZ_unitig_0_quiver_consensus_5873916_5872237 or gnl_DSMZ_unitig_0_quiver_consensus_835956_836534 | -
butyryl-[acyl-carrier protein]:malonyl-[acyl-carrier-protein] C-acyltransferase (decarboxylating) | H+ + Butyryl-ACP + Malonyl-acyl-carrierprotein- => CO2 + 3-Oxohexanoyl-[acp] + ACP | cytosol | 2.3.1.86 | gnl_DSMZ_unitig_0_quiver_consensus_1908170_1906956 or gnl_DSMZ_unitig_0_quiver_consensus_1968596_1969837 or gnl_DSMZ_unitig_0_quiver_consensus_2598392_2596794 or gnl_DSMZ_unitig_0_quiver_consensus_3470051_3471631 or gnl_DSMZ_unitig_0_quiver_consensus_3985814_3987070 or gnl_DSMZ_unitig_0_quiver_consensus_4185976_4184468 or gnl_DSMZ_unitig_0_quiver_consensus_4565180_4563594 or gnl_DSMZ_unitig_0_quiver_consensus_5260070_5258406 or gnl_DSMZ_unitig_0_quiver_consensus_545906_544686 or gnl_DSMZ_unitig_0_quiver_consensus_5873916_5872237 or gnl_DSMZ_unitig_0_quiver_consensus_835956_836534 | -
Acyl-[acyl-carrier-protein]:malonyl-[acyl-carrier-protein] C-acyltransferase (decarboxylating) | H+ + Malonyl-acyl-carrierprotein- + Acetyl-ACP => CO2 + Acetoacetyl-ACP + ACP | cytosol | 2.3.1.86 | gnl_DSMZ_unitig_0_quiver_consensus_1908170_1906956 or gnl_DSMZ_unitig_0_quiver_consensus_1968596_1969837 or gnl_DSMZ_unitig_0_quiver_consensus_2598392_2596794 or gnl_DSMZ_unitig_0_quiver_consensus_3470051_3471631 or gnl_DSMZ_unitig_0_quiver_consensus_3985814_3987070 or gnl_DSMZ_unitig_0_quiver_consensus_4185976_4184468 or gnl_DSMZ_unitig_0_quiver_consensus_4565180_4563594 or gnl_DSMZ_unitig_0_quiver_consensus_5260070_5258406 or gnl_DSMZ_unitig_0_quiver_consensus_545906_544686 or gnl_DSMZ_unitig_0_quiver_consensus_5873916_5872237 or gnl_DSMZ_unitig_0_quiver_consensus_835956_836534 | -
Decanoyl-[acyl-carrier protein]:malonyl-[acyl-carrier-protein] C-acyltransferase (decarboxylating) | H+ + Decanoyl-ACP + Malonyl-acyl-carrierprotein- => CO2 + 3-oxododecanoyl-acp + ACP | cytosol | 2.3.1.86 | gnl_DSMZ_unitig_0_quiver_consensus_1908170_1906956 or gnl_DSMZ_unitig_0_quiver_consensus_1968596_1969837 or gnl_DSMZ_unitig_0_quiver_consensus_2598392_2596794 or gnl_DSMZ_unitig_0_quiver_consensus_3470051_3471631 or gnl_DSMZ_unitig_0_quiver_consensus_3985814_3987070 or gnl_DSMZ_unitig_0_quiver_consensus_4185976_4184468 or gnl_DSMZ_unitig_0_quiver_consensus_4565180_4563594 or gnl_DSMZ_unitig_0_quiver_consensus_5260070_5258406 or gnl_DSMZ_unitig_0_quiver_consensus_545906_544686 or gnl_DSMZ_unitig_0_quiver_consensus_5873916_5872237 or gnl_DSMZ_unitig_0_quiver_consensus_835956_836534 | -
Dodecanoyl-[acyl-carrier protein]: malonyl-CoA C-acyltransferase(decarboxylating, oxoacyl- and enoyl-reducing and thioester-hydrolysing) | H+ + NADPH + (2E)-Dodecenoyl-[acp] => NADP + Dodecanoyl-ACP | cytosol | 2.3.1.86, 2.3.1.85 | gnl_DSMZ_unitig_0_quiver_consensus_2598392_2596794 or gnl_DSMZ_unitig_0_quiver_consensus_3470051_3471631 or gnl_DSMZ_unitig_0_quiver_consensus_4185976_4184468 or gnl_DSMZ_unitig_0_quiver_consensus_4565180_4563594 or gnl_DSMZ_unitig_0_quiver_consensus_5260070_5258406 or gnl_DSMZ_unitig_0_quiver_consensus_5873916_5872237 or gnl_DSMZ_unitig_0_quiver_consensus_835956_836534 | -
dodecanoyl-[acyl-carrier-protein]:malonyl-[acyl-carrier-protein] C-acyltransferase (decarboxylating) | H+ + Dodecanoyl-ACP + Malonyl-acyl-carrierprotein- => CO2 + 3-oxotetradecanoyl-acp + ACP | cytosol | 2.3.1.86 | gnl_DSMZ_unitig_0_quiver_consensus_1908170_1906956 or gnl_DSMZ_unitig_0_quiver_consensus_1968596_1969837 or gnl_DSMZ_unitig_0_quiver_consensus_2598392_2596794 or gnl_DSMZ_unitig_0_quiver_consensus_3470051_3471631 or gnl_DSMZ_unitig_0_quiver_consensus_3985814_3987070 or gnl_DSMZ_unitig_0_quiver_consensus_4185976_4184468 or gnl_DSMZ_unitig_0_quiver_consensus_4565180_4563594 or gnl_DSMZ_unitig_0_quiver_consensus_5260070_5258406 or gnl_DSMZ_unitig_0_quiver_consensus_545906_544686 or gnl_DSMZ_unitig_0_quiver_consensus_5873916_5872237 or gnl_DSMZ_unitig_0_quiver_consensus_835956_836534 | -
Dodecanoyl-[acyl-carrier-protein] hydrolase | H2O + Dodecanoyl-ACP => H+ + ACP + ddca | cytosol | 3.1.2.21 | gnl_DSMZ_unitig_0_quiver_consensus_2094591_2092192 or gnl_DSMZ_unitig_0_quiver_consensus_6662399_6660216 or gnl_DSMZ_unitig_0_quiver_consensus_801568_799376 | -
Acyl-[acyl-carrier protein]:NADP+ oxidoreductase (A-specific) | H+ + NADPH + trans-2,3-Dehydroacyl-[acyl-carrier protein] => NADP + Acyl-[acyl-carrier protein] | cytosol | 1.3.1.10, 1.3.1.104, 1.3.1.39 | - | -
(3R)-3-Hydroxypalmitoyl-[acyl-carrier protein] hydro-lyase | R-3-hydroxypalmitoyl-acyl-carrierprotein- <=> H2O + 2-Hexadecenoyl-[acyl-carrier protein] | cytosol | 4.2.1.59, 4.2.1.58, 4.2.1.60, 4.2.1.61 | gnl_DSMZ_unitig_0_quiver_consensus_1337740_1338132 or gnl_DSMZ_unitig_0_quiver_consensus_1908697_1908185 | -
3-oxoacyl-[acyl-carrier-protein] synthase (n-C12:1) | H+ + Malonyl-acyl-carrierprotein- + cis-dec-3-enoyl-[acyl-carrier protein] => CO2 + ACP + 3-oxo-cis-dodec-5-enoyl-[acyl-carrier protein] | cytosol | 2.3.1.179, 2.3.1.41 | gnl_DSMZ_unitig_0_quiver_consensus_1908170_1906956 or gnl_DSMZ_unitig_0_quiver_consensus_1968596_1969837 or gnl_DSMZ_unitig_0_quiver_consensus_3985814_3987070 or gnl_DSMZ_unitig_0_quiver_consensus_545906_544686 | -
3-oxoacyl-[acyl-carrier-protein] reductase (n-C12:1) | H+ + NADPH + 3-oxo-cis-dodec-5-enoyl-[acyl-carrier protein] <=> NADP + (R)-3-hydroxy-cis-dodec-5-enoyl-[acyl-carrier protein] | cytosol | 1.1.1.100 | gnl_DSMZ_unitig_0_quiver_consensus_1967312_1968049 | -
3-hydroxyacyl-[acyl-carrier-protein] dehydratase (n-C12:1) | (R)-3-hydroxy-cis-dodec-5-enoyl-[acyl-carrier protein] => H2O + trans-3-cis-5-dodecenoyl-[acyl-carrier protein] | cytosol | 4.2.1.59, 4.2.1.58, 4.2.1.60, 4.2.1.61 | gnl_DSMZ_unitig_0_quiver_consensus_1337740_1338132 or gnl_DSMZ_unitig_0_quiver_consensus_1908697_1908185 | -
3-oxoacyl-[acyl-carrier-protein] synthase (n-C14:1) | H+ + Malonyl-acyl-carrierprotein- + cis-dodec-5-enoyl-[acyl-carrier protein] => CO2 + ACP + 3-oxo-cis-myristol-7-eoyl-[acyl-carrier protein] | cytosol | 2.3.1.179, 2.3.1.41 | gnl_DSMZ_unitig_0_quiver_consensus_1908170_1906956 or gnl_DSMZ_unitig_0_quiver_consensus_1968596_1969837 or gnl_DSMZ_unitig_0_quiver_consensus_3985814_3987070 or gnl_DSMZ_unitig_0_quiver_consensus_545906_544686 | -
3-oxoacyl-[acyl-carrier-protein] reductase (n-C14:1) | H+ + NADPH + 3-oxo-cis-myristol-7-eoyl-[acyl-carrier protein] <=> NADP + (R)-3-hydroxy-cis-myristol-7-eoyl-[acyl-carrier protein] | cytosol | 1.1.1.100 | gnl_DSMZ_unitig_0_quiver_consensus_1967312_1968049 | -
3-hydroxyacyl-[acyl-carrier-protein] dehydratase (n-C14:1) | (R)-3-hydroxy-cis-myristol-7-eoyl-[acyl-carrier protein] => H2O + trans-3-cis-7-myristoleoyl-[acyl-carrier protein] | cytosol | 4.2.1.59, 4.2.1.58, 4.2.1.60, 4.2.1.61 | gnl_DSMZ_unitig_0_quiver_consensus_1337740_1338132 or gnl_DSMZ_unitig_0_quiver_consensus_1908697_1908185 | -
3-oxoacyl-[acyl-carrier-protein] synthase (n-C16:1) | H+ + Malonyl-acyl-carrierprotein- + Tetradecenoyl-ACP => CO2 + ACP + 3-oxo-cis-palm-9-eoyl-[acyl-carrier protein] | cytosol | 2.3.1.179, 2.3.1.41 | gnl_DSMZ_unitig_0_quiver_consensus_1908170_1906956 or gnl_DSMZ_unitig_0_quiver_consensus_1968596_1969837 or gnl_DSMZ_unitig_0_quiver_consensus_3985814_3987070 or gnl_DSMZ_unitig_0_quiver_consensus_545906_544686 | -
3-oxoacyl-[acyl-carrier-protein] reductase (n-C16:1) | H+ + NADPH + 3-oxo-cis-palm-9-eoyl-[acyl-carrier protein] <=> NADP + (R)-3-hydroxy-cis-palm-9-eoyl-[acyl-carrier protein] | cytosol | 1.1.1.100 | gnl_DSMZ_unitig_0_quiver_consensus_1967312_1968049 | -
3-hydroxyacyl-[acyl-carrier-protein] dehydratase (n-C16:1) | (R)-3-hydroxy-cis-palm-9-eoyl-[acyl-carrier protein] => H2O + trans-3-cis-9-palmitoleoyl-[acyl-carrier protein] | cytosol | 4.2.1.59, 4.2.1.58, 4.2.1.60, 4.2.1.61 | gnl_DSMZ_unitig_0_quiver_consensus_1337740_1338132 or gnl_DSMZ_unitig_0_quiver_consensus_1908697_1908185 | -
3-oxoacyl-[acyl-carrier-protein] synthase (n-C18:1) | H+ + Malonyl-acyl-carrierprotein- + Hexadecenoyl-ACP => CO2 + ACP + 3-oxo-cis-vacc-11-enoyl-[acyl-carrier protein] | cytosol | 2.3.1.179, 2.3.1.41 | gnl_DSMZ_unitig_0_quiver_consensus_1908170_1906956 or gnl_DSMZ_unitig_0_quiver_consensus_1968596_1969837 or gnl_DSMZ_unitig_0_quiver_consensus_3985814_3987070 or gnl_DSMZ_unitig_0_quiver_consensus_545906_544686 | -
3-oxoacyl-[acyl-carrier-protein] reductase (n-C18:1) | H+ + NADPH + 3-oxo-cis-vacc-11-enoyl-[acyl-carrier protein] <=> NADP + (R)-3-hydroxy-cis-vacc-11-enoyl-[acyl-carrier protein] | cytosol | 1.1.1.100 | gnl_DSMZ_unitig_0_quiver_consensus_1967312_1968049 | -
3-hydroxyacyl-[acyl-carrier-protein] dehydratase (n-C18:1) | (R)-3-hydroxy-cis-vacc-11-enoyl-[acyl-carrier protein] => H2O + trans-3-cis-11-vacceoyl-[acyl-carrier protein] | cytosol | 4.2.1.59, 4.2.1.58, 4.2.1.60, 4.2.1.61 | gnl_DSMZ_unitig_0_quiver_consensus_1337740_1338132 or gnl_DSMZ_unitig_0_quiver_consensus_1908697_1908185 | -
fatty-acyl-ACP hydrolase | H2O + Decanoyl-ACP => H+ + ACP + Decanoate | cytosol | 3.1.2.14 | - | -
fatty-acyl-ACP hydrolase | H2O + Myristoyl-ACP => H+ + ACP + Myristic acid | cytosol | 3.1.2.14 | - | -
fatty-acyl-ACP hydrolase | H2O + Octadecanoyl-ACP => H+ + ACP + ocdca | cytosol | 3.1.2.14 | - | -
b-ketoacyl synthetase (Iso-C14:0) | 12 H+ + 8 NADPH + 4 Malonyl-acyl-carrierprotein- + Iso-C6:0 ACP => 4 H2O + 4 CO2 + 8 NADP + 4 ACP + Iso-C14:0 ACP | cytosol | 2.3.1.179, 2.3.1.41 | gnl_DSMZ_unitig_0_quiver_consensus_1908170_1906956 or gnl_DSMZ_unitig_0_quiver_consensus_1968596_1969837 or gnl_DSMZ_unitig_0_quiver_consensus_3985814_3987070 or gnl_DSMZ_unitig_0_quiver_consensus_545906_544686 | -
b-ketoacyl synthetase (Iso-C15:0) | 12 H+ + 8 NADPH + 4 Malonyl-acyl-carrierprotein- + Iso-C7:0 ACP => 4 H2O + 4 CO2 + 8 NADP + 4 ACP + iso-C15:0 ACP | cytosol | 2.3.1.179, 2.3.1.41 | gnl_DSMZ_unitig_0_quiver_consensus_1908170_1906956 or gnl_DSMZ_unitig_0_quiver_consensus_1968596_1969837 or gnl_DSMZ_unitig_0_quiver_consensus_3985814_3987070 or gnl_DSMZ_unitig_0_quiver_consensus_545906_544686 | -
b-ketoacyl synthetase (C15:0) | 15 H+ + 10 NADPH + 5 Malonyl-acyl-carrierprotein- + Fatty Acid (n-C5:0 ACP) => 5 H2O + 5 CO2 + 10 NADP + 5 ACP + pentadecanoyl-ACP (n-C15:0ACP) | cytosol | 2.3.1.179, 2.3.1.41 | gnl_DSMZ_unitig_0_quiver_consensus_1908170_1906956 or gnl_DSMZ_unitig_0_quiver_consensus_1968596_1969837 or gnl_DSMZ_unitig_0_quiver_consensus_3985814_3987070 or gnl_DSMZ_unitig_0_quiver_consensus_545906_544686 | -
b-ketoacyl synthetase (Iso-C16:0) | 15 H+ + 10 NADPH + 5 Malonyl-acyl-carrierprotein- + Iso-C6:0 ACP => 5 H2O + 5 CO2 + 10 NADP + 5 ACP + Iso-C16:0 ACP | cytosol | 2.3.1.179, 2.3.1.41 | gnl_DSMZ_unitig_0_quiver_consensus_1908170_1906956 or gnl_DSMZ_unitig_0_quiver_consensus_1968596_1969837 or gnl_DSMZ_unitig_0_quiver_consensus_3985814_3987070 or gnl_DSMZ_unitig_0_quiver_consensus_545906_544686 | -
b-ketoacyl synthetase (C17:0) | 18 H+ + 12 NADPH + 6 Malonyl-acyl-carrierprotein- + Fatty Acid (n-C5:0 ACP) => 6 H2O + 6 CO2 + 12 NADP + 6 ACP + heptadecanoyl-ACP (n-C17:0ACP) | cytosol | 2.3.1.179, 2.3.1.41 | gnl_DSMZ_unitig_0_quiver_consensus_1908170_1906956 or gnl_DSMZ_unitig_0_quiver_consensus_1968596_1969837 or gnl_DSMZ_unitig_0_quiver_consensus_3985814_3987070 or gnl_DSMZ_unitig_0_quiver_consensus_545906_544686 | -
RXN-9548 | H2O + Stearoyl-[acyl-carrier protein] => H+ + ACP + ocdca | cytosol | 3.1.2.14 | - | -

Subsystem: tetradecanoate biosynthesis (mitochondria)